One subsystem of AGORA2 Bacillus cereus BAG1X1 2, a genome-scale metabolic model of Bacillus cereus BAG1X1 2, version 2.01: 3 reactions and 4 genes.

- 25(S)-trihydroxycoprostanoyl-CoA + NAD+ <-> 3a,7a-Dihydroxy-5b-24-oxocholestanoyl-CoA + H+ + NADH in the cytosol. 3alpha,7alpha,24-trihydroxy-5beta-cholestanoyl-CoA oxidoreductase (NAD), encoded by ICE_RS21080 or WP_000486358.1.
- H2O + cholesterol ester <-> R total 2 position + cholesterol + H+ in the cytosol. cholesterol ester acylhydrolase, encoded by ICE_RS09020.
- Ergosterol + NADP+ <-> Ergosta-5,7,22,24,(28)-tetraen-3beta-ol + H+ + NADPH in the cytosol. ergosterol:NADP+ D24(241)-oxidoreductase, encoded by WP_000008031.1.

Genes: ICE_RS21080, WP_000486358.1, ICE_RS09020, WP_000008031.1

Subsystem: Steroid metabolism